Gut microbiome atlas model msp_1783: Riboflavin metabolism
Organism: Fusobacterium periodonticum (metagenomic species pangenome msp_1783)
10 reactions.
The model file names no subsystems; reactions are grouped by the subsystem or pathway that their identifiers have in BiGG, VMH, KEGG or MetaCyc, so a group may be only a fragment of its pathway.

reaction | equation | compartment | EC | gene rule | PMID
GTP 7,8-8,9-dihydrolase (pyrophosphate-forming) | 3 H2O + GTP → PPi + Formate + H+ + 2,5-Diamino-6-(5'-phosphoribosylamino)-4-pyrimidineone | cytosol | 3.5.4.25 | - | -
2,5-Diamino-6-hydroxy-4-(5-phosphoribosylamino)-pyrimidine | H2O + H+ + 2,5-Diamino-6-(5'-phosphoribosylamino)-4-pyrimidineone → NH3 + 5-Amino-6--5-phosphoribosylaminouracil | cytosol | 3.5.4.26 | - | -
5-amino-6-(5-phosphoribitylamino)uracil:NADP+ 1'-oxidoreductase | NADPH + H+ + 5-Amino-6--5-phosphoribosylaminouracil → NADP + 5-Amino-6--5-phosphoribitylaminouracil | cytosol | 1.1.1.193 | - | -
pyrimidine phosphatase | H2O + 5-Amino-6--5-phosphoribitylaminouracil → Phosphate + H+ + 4--1-D-Ribitylamino-5-aminouracil | cytosol | 3.1.3.- | - | -
6,7-Dimethyl-8-(1-D-ribityl)lumazine:6,7-dimethyl-8-(1-D-ribityl) | 4--1-D-Ribitylamino-5-aminouracil + 3-4-dihydroxy-2-butanone4-phosphate ⇌ 2 H2O + Phosphate + H+ + 6-7-Dimethyl-8--1-D-ribityllumazine | cytosol | 2.5.1.9 | - | -
6,7-Dimethyl-8-(1-D-ribityl)lumazine:6,7-dimethyl-8-(1-D-ribityl) | 2 6-7-Dimethyl-8--1-D-ribityllumazine → Riboflavin + 4--1-D-Ribitylamino-5-aminouracil | cytosol | 2.5.1.9 | - | -
ATP:riboflavin 5'-phosphotransferase | ATP + Riboflavin → ADP + FMN | cytosol | 2.7.1.26 | - | -
ATP:FMN adenylyltransferase | ATP + FMN → PPi + FAD | cytosol | 2.7.7.2 | - | -
Riboflavin-5-phosphate phosphohydrolase (acid optimum) | H2O + FMN → Phosphate + H+ + Riboflavin | cytosol | 3.1.3.2 | - | -
3,4-Dihydroxy-2-butanone 4-phosphate synthase | D-Ribulose5-phosphate → Formate + H+ + 3-4-dihydroxy-2-butanone4-phosphate | cytosol | 4.1.99.12 | - | -